A KEGG organism pathway
Organism: Bacillus mycoides ATCC 6462 (Prokaryotes > Bacteria > Bacilli > Bacillus)
Genes are placed on KEGG's reference pathway by orthology. The organism may not use every step.

Genes:
dnaK (BG05_1706): molecular chaperone DnaK [K04043]
groL (BG05_204): chaperonin GroL [K04077; EC 5.6.1.7]

This pathway is Integrated stress response (ISR) signaling pathway - Bacillus mycoides ATCC 6462.
KEGG pathway bmyo04156
Class: Cellular Processes > Cell growth and death
